SRR9220488.asm1 (Gibbons-Lab/2021_microbiome_course_data): Alternate Carbon and Nitrogen source, Amines and Polyamines Metabolism
Organism: an organism or community that the file does not name
21 reactions and 14 genes.
The model file names no subsystems; reactions are grouped by the subsystem or pathway that their identifiers have in BiGG, VMH, KEGG or MetaCyc, so a group may be only a fragment of its pathway.

reaction | equation | compartment | EC | gene rule | PMID
BETALDHy: Betaine-aldehyde dehydrogenase | Betaine aldehyde + H2O + NADP+ => Glycine betaine + 2 H+ + NADPH | cytosol | 1.2.1.8 | k141_241_59 | -
GBDM: Glycine betaine demethylase | Glycine betaine + H2O + O2 => N,N-Dimethylglycine + Formaldehyde + Hydrogen peroxide | cytosol | - | k141_378_179 | -
DMGDH2: Dimethylglycine dehydrogenase | N,N-Dimethylglycine + H2O + NAD+ <=> Formaldehyde + H+ + NADH + Sarcosine | cytosol | - | k141_554_98 and k141_78_87 | -
SARCOX2: Sarcosine oxidase  tetrahydrofolate dependent | O2 + Sarcosine + 5,6,7,8-Tetrahydrofolate => Glycine + Hydrogen peroxide + 5,10-Methylenetetrahydrofolate | cytosol | - | k141_591_73 | -
CHOLSH: CHOLINE-SULFATASE-RXN | Choline sulfate + H2O => Choline + H+ + Sulfate | cytosol | 3.1.6.6 | k141_699_9 | -
CREAT: Creatinase | Creatine cytosol + H2O => Sarcosine + Urea | cytosol | - | k141_291_71 | -
CRNDH: Carnitine 3 dehydrogenase | L-Carnitine + NAD+ => 3 dehydrocarnitine + H+ + NADH | cytosol | - | - | -
OCOAT4: 3 oxoacid CoA transferase  Succinyl CoA dehydrocarnitine | 3 dehydrocarnitine + Succinyl-CoA => 3 dehydrocarnitine coenzyme A + Succinate | cytosol | - | k141_475_171 and k141_475_172 | -
GLYBACT1r: Glycine betaine CoA C acetyltransferase | CoA + 3 dehydrocarnitine coenzyme A <=> Acetyl-CoA + Glycine betaine coenzyme A | cytosol | - | k141_86_185 | -
GLYBCOAT: Glycine betaine CoA thioesterase | Glycine betaine coenzyme A + H2O => CoA + Glycine betaine + H+ | cytosol | - | - | -
GG15DAPAH: Gamma glutamyl delta amino valeric acid hydrolase | Gamma glutamyl gamma delta Aminovalerate acid + H2O => 5-Aminopentanoate + L-Glutamate | cytosol | - | k141_410_39 | -
GG15DAPS: Gamma glutamyl cadaverine synthase | 1,5-Diaminopentane + ATP + L-Glutamate => ADP + Gamma glutamyl cadaverine synthase + H+ + Phosphate | cytosol | - | k141_410_40 | -
GG15DAPO: Gamma glutamyl cadaverine oxidase | Gamma glutamyl cadaverine synthase + H2O + O2 => Gamma glutamyl delta Aminopentanal + Hydrogen peroxide + Ammonium | cytosol | - | k141_410_36 | -
GG15DAPDxr: Gamma glutamyl delta aminovalerate dehydrogenase | Gamma glutamyl delta Aminopentanal + H2O + NAD+ <=> Gamma glutamyl gamma delta Aminovalerate acid + 2 H+ + NADH | cytosol | - | k141_410_37 | -
GGDAPS: Gamma glutamyl diaminopropane synthase | 1 3 Diaminopropane + ATP + L-Glutamate => ADP + Gamma glutamyl diaminopropane + H+ + Phosphate | cytosol | - | k141_410_40 | -
GGDAPO: Gamma glutamyl diaminopropane oxidase | Gamma glutamyl diaminopropane + H2O + O2 => Gamma glutamyl beta Aminopropion aldehyde + Hydrogen peroxide + Ammonium | cytosol | - | k141_410_36 | -
GGDAPDxr: Gamma glutamyl beta aminopropionate dehydrogenase | Gamma glutamyl beta Aminopropion aldehyde + H2O + NAD+ <=> Gamma glutamyl gamma beta Aminopropionate + 2 H+ + NADH | cytosol | - | k141_410_37 | -
GGDAPAH: Gamma glutamyl beta aminopropionic acid hydrolase | Gamma glutamyl gamma beta Aminopropionate + H2O => Beta-Alanine + L-Glutamate | cytosol | - | k141_410_39 | -
GGSPMDS: Gamma glutamyl spermidine synthase | ATP + L-Glutamate + Spermidine => ADP + Gamma glutamyl spermidine + H+ + Phosphate | cytosol | - | k141_410_40 | -
GGSPMDO: Gamma glutamyl spermidine oxidase | Gamma glutamyl spermidine + H2O + O2 => 1 3 Diaminopropane + Gamma-glutamyl-gamma-butyraldehyde + Hydrogen peroxide | cytosol | - | k141_410_36 | -
GGGABADxr: Gamma glutamyl gamma aminobutyric acid dehydrogenase | Gamma-glutamyl-gamma-butyraldehyde + H2O + NAD+ <=> Gamma-glutamyl-gamma aminobutyric acid + 2 H+ + NADH | cytosol | - | k141_410_37 | -